Path2Models BMID000000140960: D-Alanine metabolism
Organism: Streptococcus pneumoniae serotype 19F (strain G54)
3 reactions and 8 genes.
The model assigns no subsystems; reactions are grouped by the KEGG pathway of their KEGG reaction, so a group may be only a fragment of its pathway. Arrows are two-way because the pipeline did not curate directions.

- H(+) + D-alanyl-D-alanine + ADP + phosphate <=> 2 D-alanine zwitterion + ATP in the intracellular. D-alanine:D-alanine ligase (ADP-forming) (EC 6.3.2.4), encoded by SPG_1580 or MetaCyc_GCA3_1578_MONOMER. KEGG R01150.
- D-alanine zwitterion <=> L-alanine zwitterion in the intracellular. alanine racemase (EC 5.1.1.1), encoded by SPG_1604 or MetaCyc_GCA3_1602_MONOMER. KEGG R00401.
- H(+) + diphosphate(3-) + AMP + O-D-alanyl-poly(ribitol phosphate) <=> D-alanine zwitterion + poly(ribitol phosphate) + ATP in the intracellular. D-Alanine:poly(ribitol phosphate) ligase (AMP-forming) (EC 6.1.1.13), encoded by SPG_2116 or SPG_2118 or MetaCyc_GCA3_2113_MONOMER or MetaCyc_GCA3_2115_MONOMER. KEGG R02718.